One subsystem of blankName (saracardoso/Metabolic_Models), a genome-scale metabolic model of Homo sapiens: 4034 reactions and 586 genes (part 15 of 20).

- H+ [extracellular] + Glutamyl-Threonyl-Lysine [extracellular] → H+ [cytosol] + Glutamyl-Threonyl-Lysine [cytosol]. Transport of GluThrLys, Extracellular, encoded by SLC15A1 or SLC15A2. Closed in the default model.
- H+ [extracellular] + Glutamyl-Tryptophanyl-Alanine [extracellular] → H+ [cytosol] + Glutamyl-Tryptophanyl-Alanine [cytosol]. Transport of GluTrpAla, Extracellular, encoded by SLC15A1 or SLC15A2. Closed in the default model.
- H+ [extracellular] + Glycyl-Histidyl-Asparagine [extracellular] → H+ [cytosol] + Glycyl-Histidyl-Asparagine [cytosol]. Transport of GlyHisAsn, Extracellular, encoded by SLC15A1 or SLC15A2. Closed in the default model.
- H+ [extracellular] + Glycyl-Histidyl-Lysine [extracellular] → H+ [cytosol] + Glycyl-Histidyl-Lysine [cytosol]. Transport of GlyHisLys, Extracellular, encoded by SLC15A1 or SLC15A2. Closed in the default model.
- H+ [extracellular] + Glycyl-Lysyl-Cysteine [extracellular] → H+ [cytosol] + Glycyl-Lysyl-Cysteine [cytosol]. Transport of GlyLysCys, Extracellular, encoded by SLC15A1 or SLC15A2. Closed in the default model.
- H+ [extracellular] + Glycyl-Lysyl-Phenylalanine [extracellular] → H+ [cytosol] + Glycyl-Lysyl-Phenylalanine [cytosol]. Transport of GlyLysPhe, Extracellular, encoded by SLC15A1 or SLC15A2. Closed in the default model.
- H+ [extracellular] + Glycyl-Tyrosyl-Lysine [extracellular] → H+ [cytosol] + Glycyl-Tyrosyl-Lysine [cytosol]. Transport of GlytyrLys, Extracellular, encoded by SLC15A1 or SLC15A2. Closed in the default model.
- H+ [extracellular] + Glycyl-Valyl-Histidine [extracellular] → H+ [cytosol] + Glycyl-Valyl-Histidine [cytosol]. Transport of GlyValHis, Extracellular, encoded by SLC15A1 or SLC15A2. Closed in the default model.
- H+ [extracellular] + Histidyl-Arginyl-Cysteine [extracellular] → H+ [cytosol] + Histidyl-Arginyl-Cysteine [cytosol]. Transport of HisArgCys, Extracellular, encoded by SLC15A1 or SLC15A2. Closed in the default model.
- H+ [extracellular] + Histidyl-Arginyl-Serine [extracellular] → H+ [cytosol] + Histidyl-Arginyl-Serine [cytosol]. Transport of HisArgSer, Extracellular, encoded by SLC15A1 or SLC15A2. Closed in the default model.
- H+ [extracellular] + Histidyl-Aspartate [extracellular] → H+ [cytosol] + Histidyl-Aspartate [cytosol]. Transport of HisAsp, Extracellular, encoded by SLC15A1 or SLC15A2. Closed in the default model.
- H+ [extracellular] + Histidyl-Cystyl-Cysteine [extracellular] → H+ [cytosol] + Histidyl-Cystyl-Cysteine [cytosol]. Transport of HisCysCys, Extracellular, encoded by SLC15A1 or SLC15A2. Closed in the default model.
- H+ [extracellular] + Histidyl-Glutaminyl-Alanine [extracellular] → H+ [cytosol] + Histidyl-Glutaminyl-Alanine [cytosol]. Transport of HisGlnAla, Extracellular, encoded by SLC15A1 or SLC15A2. Closed in the default model.
- H+ [extracellular] + Histidyl-Glutamate [extracellular] → H+ [cytosol] + Histidyl-Glutamate [cytosol]. Transport of HisGlu, Extracellular, encoded by SLC15A1 or SLC15A2. Closed in the default model.
- H+ [extracellular] + Histidyl-Glutamyl-Glutamine [extracellular] → H+ [cytosol] + Histidyl-Glutamyl-Glutamine [cytosol]. Transport of HisGluGln, Extracellular, encoded by SLC15A1 or SLC15A2. Closed in the default model.
- H+ [extracellular] + Histidyl-Lysyl-Lysine [extracellular] → H+ [cytosol] + Histidyl-Lysyl-Lysine [cytosol]. Transport of HisGlyLys, Extracellular, encoded by SLC15A1 or SLC15A2. Closed in the default model.
- H+ [extracellular] + Histidyl-Histidyl-Lysine [extracellular] → H+ [cytosol] + Histidyl-Histidyl-Lysine [cytosol]. Transport of HisHisLys, Extracellular, encoded by SLC15A1 or SLC15A2. Closed in the default model.
- H+ [extracellular] + Histidyl-Lysyl-Alanine [extracellular] → H+ [cytosol] + Histidyl-Lysyl-Alanine [cytosol]. Transport of HisLysAla, Extracellular, encoded by SLC15A1 or SLC15A2. Closed in the default model.
- H+ [extracellular] + Histidyl-Lysyl-Glutamate [extracellular] → H+ [cytosol] + Histidyl-Lysyl-Glutamate [cytosol]. Transport of HisLysGlu, Extracellular, encoded by SLC15A1 or SLC15A2. Closed in the default model.
- H+ [extracellular] + Histidyl-Lysyl-Isoleucine [extracellular] → H+ [cytosol] + Histidyl-Lysyl-Isoleucine [cytosol]. Transport of HisLysIle, Extracellular, encoded by SLC15A1 or SLC15A2. Closed in the default model.
- H+ [extracellular] + Histidyl-Lysyl-Threonine [extracellular] → H+ [cytosol] + Histidyl-Lysyl-Threonine [cytosol]. Transport of HisLysThr, Extracellular, encoded by SLC15A1 or SLC15A2. Closed in the default model.
- H+ [extracellular] + Histidyl-Lysyl-Valine [extracellular] → H+ [cytosol] + Histidyl-Lysyl-Valine [cytosol]. Transport of HisLysVal, Extracellular, encoded by SLC15A1 or SLC15A2. Closed in the default model.
- H+ [extracellular] + Histidyl-Methionine [extracellular] → H+ [cytosol] + Histidyl-Methionine [cytosol]. Transport of HisMet, Extracellular, encoded by SLC15A1 or SLC15A2. Closed in the default model.
- H+ [extracellular] + Histidyl-Methionyl-Glutamine [extracellular] → H+ [cytosol] + Histidyl-Methionyl-Glutamine [cytosol]. Transport of HisMetGln, Extracellular, encoded by SLC15A1 or SLC15A2. Closed in the default model.
- H+ [extracellular] + Histidyl-Phenylalanyl-Arginine [extracellular] → H+ [cytosol] + Histidyl-Phenylalanyl-Arginine [cytosol]. Transport of HisPheArg, Extracellular, encoded by SLC15A1 or SLC15A2. Closed in the default model.
- H+ [extracellular] + Histidyl-Prolyl-Lysine [extracellular] → H+ [cytosol] + Histidyl-Prolyl-Lysine [cytosol]. Transport of HisProLys, Extracellular, encoded by SLC15A1 or SLC15A2. Closed in the default model.
- H+ [extracellular] + Histidyl-Tryptophanyl-Histidine [extracellular] → H+ [cytosol] + Histidyl-Tryptophanyl-Histidine [cytosol]. Transport of HisTrpHis, Extracellular, encoded by SLC15A1 or SLC15A2. Closed in the default model.
- H+ [extracellular] + Isoleucyl-Arginyl-Isoleucine [extracellular] → H+ [cytosol] + Isoleucyl-Arginyl-Isoleucine [cytosol]. Transport of IleArgIle, Extracellular, encoded by SLC15A1 or SLC15A2. Closed in the default model.
- H+ [extracellular] + Isoleucyl-Asparaginyl-Histidine [extracellular] → H+ [cytosol] + Isoleucyl-Asparaginyl-Histidine [cytosol]. Transport of IleAsnHis, Extracellular, encoded by SLC15A1 or SLC15A2. Closed in the default model.
- H+ [extracellular] + Isolecyl-Aspartate [extracellular] → H+ [cytosol] + Isolecyl-Aspartate [cytosol]. Transport of IleAsp, Extracellular, encoded by SLC15A1 or SLC15A2. Closed in the default model.
- H+ [extracellular] + Isolecyl-Glutaminyl-Glutamate [extracellular] → H+ [cytosol] + Isolecyl-Glutaminyl-Glutamate [cytosol]. Transport of IleGlnGlu, Extracellular, encoded by SLC15A1 or SLC15A2. Closed in the default model.
- H+ [extracellular] + Isolecyl-Glycyl-Arginine [extracellular] → H+ [cytosol] + Isolecyl-Glycyl-Arginine [cytosol]. Transport of IleGlyArg, Extracellular, encoded by SLC15A1 or SLC15A2. Closed in the default model.
- H+ [extracellular] + Isolecyl-Prolyl-Lysine [extracellular] → H+ [cytosol] + Isolecyl-Prolyl-Lysine [cytosol]. Transport of IleProLys, Extracellular, encoded by SLC15A1 or SLC15A2. Closed in the default model.
- H+ [extracellular] + Isolecyl-Seryl-Arginine [extracellular] → H+ [cytosol] + Isolecyl-Seryl-Arginine [cytosol]. Transport of IleSerArg, Extracellular, encoded by SLC15A1 or SLC15A2. Closed in the default model.
- H+ [extracellular] + Isolecyl-Tryptophanyl-Tyrosine [extracellular] → H+ [cytosol] + Isolecyl-Tryptophanyl-Tyrosine [cytosol]. Transport of IleTrptyr, Extracellular, encoded by SLC15A1 or SLC15A2. Closed in the default model.
- H+ [extracellular] + Leucyl-Alanyl-Arginine [extracellular] → H+ [cytosol] + Leucyl-Alanyl-Arginine [cytosol]. Transport of LeuAlaArg, Extracellular, encoded by SLC15A1 or SLC15A2. Closed in the default model.
- H+ [extracellular] + Leucyl-Asparaginyl-Aspartate [extracellular] → H+ [cytosol] + Leucyl-Asparaginyl-Aspartate [cytosol]. Transport of LeuAsnAsp, Extracellular, encoded by SLC15A1 or SLC15A2. Closed in the default model.
- H+ [extracellular] + Leucyl-Aspartyl-Lysine [extracellular] → H+ [cytosol] + Leucyl-Aspartyl-Lysine [cytosol]. Transport of LeuAspLys, Extracellular, encoded by SLC15A1 or SLC15A2. Closed in the default model.
- H+ [extracellular] + Leucyl-Leucyl-Tryptophan [extracellular] → H+ [cytosol] + Leucyl-Leucyl-Tryptophan [cytosol]. Transport of LeuLeuTrp, Extracellular, encoded by SLC15A1 or SLC15A2. Closed in the default model.
- H+ [extracellular] + Leucyl-Proline [extracellular] → H+ [cytosol] + Leucyl-Proline [cytosol]. Transport of LeuPro, Extracellular, encoded by SLC15A1 or SLC15A2. Closed in the default model.
- H+ [extracellular] + Leucyl-Prolyl-Arginine [extracellular] → H+ [cytosol] + Leucyl-Prolyl-Arginine [cytosol]. Transport of LeuProArg, Extracellular, encoded by SLC15A1 or SLC15A2. Closed in the default model.
- H+ [extracellular] + Leucyl-Seryl-Tryptophan [extracellular] → H+ [cytosol] + Leucyl-Seryl-Tryptophan [cytosol]. Transport of LeuSerTrp, Extracellular, encoded by SLC15A1 or SLC15A2. Closed in the default model.
- H+ [extracellular] + Leucyl-Tryptophan [extracellular] → H+ [cytosol] + Leucyl-Tryptophan [cytosol]. Transport of LeuTrp, Extracellular, encoded by SLC15A1 or SLC15A2. Closed in the default model.
- H+ [extracellular] + Leucyl-Tryptophanyl-Arginine [extracellular] → H+ [cytosol] + Leucyl-Tryptophanyl-Arginine [cytosol]. Transport of LeuTrpArg, Extracellular, encoded by SLC15A1 or SLC15A2. Closed in the default model.
- H+ [extracellular] + Leucyl-Tyrosyl-Tyrosine [extracellular] → H+ [cytosol] + Leucyl-Tyrosyl-Tyrosine [cytosol]. Transport of Leutyrtyr, Extracellular, encoded by SLC15A1 or SLC15A2. Closed in the default model.
- H+ [extracellular] + Leucyl-Valine [extracellular] → H+ [cytosol] + Leucyl-Valine [cytosol]. Transport of LeuVal, Extracellular, encoded by SLC15A1 or SLC15A2. Closed in the default model.
- H+ [extracellular] + Lysyl-Arginyl-Leucine [extracellular] → H+ [cytosol] + Lysyl-Arginyl-Leucine [cytosol]. Transport of LysArgLeu, Extracellular, encoded by SLC15A1 or SLC15A2. Closed in the default model.
- H+ [extracellular] + Lysyl-Cysteinyl-Histidine [extracellular] → H+ [cytosol] + Lysyl-Cysteinyl-Histidine [cytosol]. Transport of LysCysHis, Extracellular, encoded by SLC15A1 or SLC15A2. Closed in the default model.
- H+ [extracellular] + Lysyl-Glutaminyl-Phenylalanine [extracellular] → H+ [cytosol] + Lysyl-Glutaminyl-Phenylalanine [cytosol]. Transport of LysGlnPhe, Extracellular, encoded by SLC15A1 or SLC15A2. Closed in the default model.
- H+ [extracellular] + Lysyl-Glutamyl-Glutamate [extracellular] → H+ [cytosol] + Lysyl-Glutamyl-Glutamate [cytosol]. Transport of LysGluGlu, Extracellular, encoded by SLC15A1 or SLC15A2. Closed in the default model.
- H+ [extracellular] + Lysyl-Lysyl-Lysine [extracellular] → H+ [cytosol] + Lysyl-Lysyl-Lysine [cytosol]. Transport of LysLysLys, Extracellular, encoded by SLC15A1 or SLC15A2. Closed in the default model.
- H+ [extracellular] + Lysyl-Phenylalanyl-Isoleucine [extracellular] → H+ [cytosol] + Lysyl-Phenylalanyl-Isoleucine [cytosol]. Transport of LysPheIle, Extracellular, encoded by SLC15A1 or SLC15A2. Closed in the default model.
- H+ [extracellular] + Lysyl-Tryptophanyl-Arginine [extracellular] → H+ [cytosol] + Lysyl-Tryptophanyl-Arginine [cytosol]. Transport of LysTrpArg, Extracellular, encoded by SLC15A1 or SLC15A2. Closed in the default model.
- H+ [extracellular] + Lysyl-Tyrosyl-Isoleucine [extracellular] → H+ [cytosol] + Lysyl-Tyrosyl-Isoleucine [cytosol]. Transport of LystyrIle, Extracellular, encoded by SLC15A1 or SLC15A2. Closed in the default model.
- H+ [extracellular] + Lysyl-Valyl-Phenylalanine [extracellular] → H+ [cytosol] + Lysyl-Valyl-Phenylalanine [cytosol]. Transport of LysValPhe, Extracellular, encoded by SLC15A1 or SLC15A2. Closed in the default model.
- H+ [extracellular] + Lysyl-Valyl-Tryptophan [extracellular] → H+ [cytosol] + Lysyl-Valyl-Tryptophan [cytosol]. Transport of LysValTrp, Extracellular, encoded by SLC15A1 or SLC15A2. Closed in the default model.
- H+ [extracellular] + Methionyl-Arginyl-Leucine [extracellular] → H+ [cytosol] + Methionyl-Arginyl-Leucine [cytosol]. Transport of MetArgLeu, Extracellular, encoded by SLC15A1 or SLC15A2. Closed in the default model.
- H+ [extracellular] + Methionyl-Asparaginyl-Tyrosine [extracellular] → H+ [cytosol] + Methionyl-Asparaginyl-Tyrosine [cytosol]. Transport of MetAsntyr, Extracellular, encoded by SLC15A1 or SLC15A2. Closed in the default model.
- H+ [extracellular] + Methionyl-Glutaminyl-Tyrosine [extracellular] → H+ [cytosol] + Methionyl-Glutaminyl-Tyrosine [cytosol]. Transport of MetGlntyr, Extracellular, encoded by SLC15A1 or SLC15A2. Closed in the default model.
- H+ [extracellular] + Methionyl-Glycyl-Arginine [extracellular] → H+ [cytosol] + Methionyl-Glycyl-Arginine [cytosol]. Transport of MetGlyArg, Extracellular, encoded by SLC15A1 or SLC15A2. Closed in the default model.
- H+ [extracellular] + Methionyl-Histidyl-Lysine [extracellular] → H+ [cytosol] + Methionyl-Histidyl-Lysine [cytosol]. Transport of MetHisLys, Extracellular, encoded by SLC15A1 or SLC15A2. Closed in the default model.
- H+ [extracellular] + Methionyl-Methionyl-Isoleucine [extracellular] → H+ [cytosol] + Methionyl-Methionyl-Isoleucine [cytosol]. Transport of MetMetIle, Extracellular, encoded by SLC15A1 or SLC15A2. Closed in the default model.
- H+ [extracellular] + Methionyl-Phenylalanyl-Arginine [extracellular] → H+ [cytosol] + Methionyl-Phenylalanyl-Arginine [cytosol]. Transport of MetPheArg, Extracellular, encoded by SLC15A1 or SLC15A2. Closed in the default model.
- H+ [extracellular] + Methionyl-Tryptophanyl-Phenylalanine [extracellular] → H+ [cytosol] + Methionyl-Tryptophanyl-Phenylalanine [cytosol]. Transport of MetTrpPhe, Extracellular, encoded by SLC15A1 or SLC15A2. Closed in the default model.
- H+ [extracellular] + Phenylalanyl-Asparaginyl-Methionine [extracellular] → H+ [cytosol] + Phenylalanyl-Asparaginyl-Methionine [cytosol]. Transport of PheAsnMet, Extracellular, encoded by SLC15A1 or SLC15A2. Closed in the default model.
- H+ [extracellular] + Phenylalanyl-Aspartate [extracellular] → H+ [cytosol] + Phenylalanyl-Aspartate [cytosol]. Transport of PheAsp, Extracellular, encoded by SLC15A1 or SLC15A2. Closed in the default model.
- H+ [extracellular] + Phenylalanyl-Glutaminyl-Phenylalanine [extracellular] → H+ [cytosol] + Phenylalanyl-Glutaminyl-Phenylalanine [cytosol]. Transport of PheGlnPhe, Extracellular, encoded by SLC15A1 or SLC15A2. Closed in the default model.
- H+ [extracellular] + Phenylalanyl-Leucine [extracellular] → H+ [cytosol] + Phenylalanyl-Leucine [cytosol]. Transport of PheLeu, Extracellular, encoded by SLC15A1 or SLC15A2. Closed in the default model.
- H+ [extracellular] + Phenylalanyl-Leucyl-Aspartate [extracellular] → H+ [cytosol] + Phenylalanyl-Leucyl-Aspartate [cytosol]. Transport of PheLeuAsp, Extracellular, encoded by SLC15A1 or SLC15A2. Closed in the default model.
- H+ [extracellular] + Phenylalanyl-Leucyl-Histidine [extracellular] → H+ [cytosol] + Phenylalanyl-Leucyl-Histidine [cytosol]. Transport of PheLeuHis, Extracellular, encoded by SLC15A1 or SLC15A2. Closed in the default model.
- H+ [extracellular] + Phenylalanyl-Lysyl-Alanine [extracellular] → H+ [cytosol] + Phenylalanyl-Lysyl-Alanine [cytosol]. Transport of PheLysAla, Extracellular, encoded by SLC15A1 or SLC15A2. Closed in the default model.
- H+ [extracellular] + Phenylalanyl-Lysyl-Proline [extracellular] → H+ [cytosol] + Phenylalanyl-Lysyl-Proline [cytosol]. Transport of PheLysPro, Extracellular, encoded by SLC15A1 or SLC15A2. Closed in the default model.
- H+ [extracellular] + Phenylalanyl-Phenylalanine [extracellular] → H+ [cytosol] + Phenylalanyl-Phenylalanine [cytosol]. Transport of PhePhe, Extracellular, encoded by SLC15A1 or SLC15A2. Closed in the default model.
- H+ [extracellular] + Phenylalanyl-Phenylalaninyl-Asparagine [extracellular] → H+ [cytosol] + Phenylalanyl-Phenylalaninyl-Asparagine [cytosol]. Transport of PhePheAsn, Extracellular, encoded by SLC15A1 or SLC15A2. Closed in the default model.
- H+ [extracellular] + Phenylalanyl-Phenylalaninyl-Threonine [extracellular] → H+ [cytosol] + Phenylalanyl-Phenylalaninyl-Threonine [cytosol]. Transport of PhePheThr, Extracellular, encoded by SLC15A1 or SLC15A2. Closed in the default model.
- H+ [extracellular] + Phenylalanyl-Prolyl-Arginine [extracellular] → H+ [cytosol] + Phenylalanyl-Prolyl-Arginine [cytosol]. Transport of PheProArg, Extracellular, encoded by SLC15A1 or SLC15A2. Closed in the default model.
- H+ [extracellular] + Phenylalanyl-Seryl-Tryptophan [extracellular] → H+ [cytosol] + Phenylalanyl-Seryl-Tryptophan [cytosol]. Transport of PheSerTrp, Extracellular, encoded by SLC15A1 or SLC15A2. Closed in the default model.
- H+ [extracellular] + Phenylalanyl-Threonyl-Lysine [extracellular] → H+ [cytosol] + Phenylalanyl-Threonyl-Lysine [cytosol]. Transport of PheThrLys, Extracellular, encoded by SLC15A1 or SLC15A2. Closed in the default model.
- H+ [extracellular] + Phenylalanyl-Tryptophanyl-Leucine [extracellular] → H+ [cytosol] + Phenylalanyl-Tryptophanyl-Leucine [cytosol]. Transport of PheTrpLeu, Extracellular, encoded by SLC15A1 or SLC15A2. Closed in the default model.
- H+ [extracellular] + Phenylalanyl-Tyrosine [extracellular] → H+ [cytosol] + Phenylalanyl-Tyrosine [cytosol]. Transport of Phetyr, Extracellular, encoded by SLC15A1 or SLC15A2. Closed in the default model.
- H+ [extracellular] + Phenylalanyl-Tyrosinyl-Glutamine [extracellular] → H+ [cytosol] + Phenylalanyl-Tyrosinyl-Glutamine [cytosol]. Transport of PhetyrGln, Extracellular, encoded by SLC15A1 or SLC15A2. Closed in the default model.
- H+ [extracellular] + Phenylalanyl-Tyrosinyl-Lysine [extracellular] → H+ [cytosol] + Phenylalanyl-Tyrosinyl-Lysine [cytosol]. Transport of PhetyrLys, Extracellular, encoded by SLC15A1 or SLC15A2. Closed in the default model.
- H+ [extracellular] + Prolyl-Arginyl-Aspartate [extracellular] → H+ [cytosol] + Prolyl-Arginyl-Aspartate [cytosol]. Transport of ProArgAsp, Extracellular, encoded by SLC15A1 or SLC15A2. Closed in the default model.
- H+ [extracellular] + Prolyl-Arginyl-Cysteine [extracellular] → H+ [cytosol] + Prolyl-Arginyl-Cysteine [cytosol]. Transport of ProArgCys, Extracellular, encoded by SLC15A1 or SLC15A2. Closed in the default model.
- H+ [extracellular] + Prolyl-Asparaginyl-Cysteine [extracellular] → H+ [cytosol] + Prolyl-Asparaginyl-Cysteine [cytosol]. Transport of ProAsnCys, Extracellular, encoded by SLC15A1 or SLC15A2. Closed in the default model.
- H+ [extracellular] + Prolyl-Cysteine [extracellular] → H+ [cytosol] + Prolyl-Cysteine [cytosol]. Transport of ProCys, Extracellular, encoded by SLC15A1 or SLC15A2. Closed in the default model.
- H+ [extracellular] + Prolyl-Glutaminyl-Proline [extracellular] → H+ [cytosol] + Prolyl-Glutaminyl-Proline [cytosol]. Transport of ProGlnPro, Extracellular, encoded by SLC15A1 or SLC15A2. Closed in the default model.
- H+ [extracellular] + Prolyl-Glutamatsyl-Lysine [extracellular] → H+ [cytosol] + Prolyl-Glutamatsyl-Lysine [cytosol]. Transport of ProGluLys, Extracellular, encoded by SLC15A1 or SLC15A2. Closed in the default model.
- H+ [extracellular] + Prolyl-Histidine [extracellular] → H+ [cytosol] + Prolyl-Histidine [cytosol]. Transport of ProHis, Extracellular, encoded by SLC15A1 or SLC15A2. Closed in the default model.
- H+ [extracellular] + Prolyl-Histidyl-Tyrosine [extracellular] → H+ [cytosol] + Prolyl-Histidyl-Tyrosine [cytosol]. Transport of ProHistyr, Extracellular, encoded by SLC15A1 or SLC15A2. Closed in the default model.
- H+ [extracellular] + Prolyl-Leucyl-Arginine [extracellular] → H+ [cytosol] + Prolyl-Leucyl-Arginine [cytosol]. Transport of ProLeuArg, Extracellular, encoded by SLC15A1 or SLC15A2. Closed in the default model.
- H+ [extracellular] + Prolyl-Lysyl-Proline [extracellular] → H+ [cytosol] + Prolyl-Lysyl-Proline [cytosol]. Transport of ProLysPro, Extracellular, encoded by SLC15A1 or SLC15A2. Closed in the default model.
- H+ [extracellular] + Prolyl-Phenylalanine [extracellular] → H+ [cytosol] + Prolyl-Phenylalanine [cytosol]. Transport of ProPhe, Extracellular, encoded by SLC15A1 or SLC15A2. Closed in the default model.
- H+ [extracellular] + Prolyl-Prolyl-Arginine [extracellular] → H+ [cytosol] + Prolyl-Prolyl-Arginine [cytosol]. Transport of ProProArg, Extracellular, encoded by SLC15A1 or SLC15A2. Closed in the default model.
- H+ [extracellular] + Prolyl-Prolyl-Proline [extracellular] → H+ [cytosol] + Prolyl-Prolyl-Proline [cytosol]. Transport of ProProPro, Extracellular, encoded by SLC15A1 or SLC15A2. Closed in the default model.
- H+ [extracellular] + Prolyl-Tryptophanyl-Lysine [extracellular] → H+ [cytosol] + Prolyl-Tryptophanyl-Lysine [cytosol]. Transport of ProTrpLys, Extracellular, encoded by SLC15A1 or SLC15A2. Closed in the default model.
- H+ [extracellular] + Prolyl-Tryptophanyl-Threonine [extracellular] → H+ [cytosol] + Prolyl-Tryptophanyl-Threonine [cytosol]. Transport of ProTrpThr, Extracellular, encoded by SLC15A1 or SLC15A2. Closed in the default model.
- H+ [extracellular] + Prolyl-Valyl-Glutamine [extracellular] → H+ [cytosol] + Prolyl-Valyl-Glutamine [cytosol]. Transport of ProValGln, Extracellular, encoded by SLC15A1 or SLC15A2. Closed in the default model.
- H+ [extracellular] + Seryl-Arginyl-Alanine [extracellular] → H+ [cytosol] + Seryl-Arginyl-Alanine [cytosol]. Transport of SerArgAla, Extracellular, encoded by SLC15A1 or SLC15A2. Closed in the default model.
- H+ [extracellular] + Seryl-Arginyl-Tryptophan [extracellular] → H+ [cytosol] + Seryl-Arginyl-Tryptophan [cytosol]. Transport of SerArgTrp, Extracellular, encoded by SLC15A1 or SLC15A2. Closed in the default model.
- H+ [extracellular] + Seryl-Cysteinyl-Arginine [extracellular] → H+ [cytosol] + Seryl-Cysteinyl-Arginine [cytosol]. Transport of SerCysArg, Extracellular, encoded by SLC15A1 or SLC15A2. Closed in the default model.
- H+ [extracellular] + Seryl-Glycyl-Glutamate [extracellular] → H+ [cytosol] + Seryl-Glycyl-Glutamate [cytosol]. Transport of SerGlyGlu, Extracellular, encoded by SLC15A1 or SLC15A2. Closed in the default model.
- H+ [extracellular] + Seryl-Lysyl-Histidine [extracellular] → H+ [cytosol] + Seryl-Lysyl-Histidine [cytosol]. Transport of SerLysHis, Extracellular, encoded by SLC15A1 or SLC15A2. Closed in the default model.
- H+ [extracellular] + Seryl-Phenylalanyl-Lysine [extracellular] → H+ [cytosol] + Seryl-Phenylalanyl-Lysine [cytosol]. Transport of SerPheLys, Extracellular, encoded by SLC15A1 or SLC15A2. Closed in the default model.
- H+ [extracellular] + Seryl-Tryptophanyl-Histidine [extracellular] → H+ [cytosol] + Seryl-Tryptophanyl-Histidine [cytosol]. Transport of SerTrpHis, Extracellular, encoded by SLC15A1 or SLC15A2. Closed in the default model.
- H+ [extracellular] + Threonyl-Arginyl-Tyrosine [extracellular] → H+ [cytosol] + Threonyl-Arginyl-Tyrosine [cytosol]. Transport of ThrArgtyr, Extracellular, encoded by SLC15A1 or SLC15A2. Closed in the default model.
- H+ [extracellular] + Threonyl-Asparaginyl-Tyrosine [extracellular] → H+ [cytosol] + Threonyl-Asparaginyl-Tyrosine [cytosol]. Transport of ThrAsntyr, Extracellular, encoded by SLC15A1 or SLC15A2. Closed in the default model.
- H+ [extracellular] + Threonyl-Glutaminyl-Glutamate [extracellular] → H+ [cytosol] + Threonyl-Glutaminyl-Glutamate [cytosol]. Transport of ThrGlnGlu, Extracellular, encoded by SLC15A1 or SLC15A2. Closed in the default model.
- H+ [extracellular] + Threonyl-Glutaminyl-Tyrosine [extracellular] → H+ [cytosol] + Threonyl-Glutaminyl-Tyrosine [cytosol]. Transport of ThrGlntyr, Extracellular, encoded by SLC15A1 or SLC15A2. Closed in the default model.
- H+ [extracellular] + Threonyl-Histidinyl-Histidine [extracellular] → H+ [cytosol] + Threonyl-Histidinyl-Histidine [cytosol]. Transport of ThrHisHis, Extracellular, encoded by SLC15A1 or SLC15A2. Closed in the default model.
- H+ [extracellular] + Threonyl-Isoleucyl-Arginine [extracellular] → H+ [cytosol] + Threonyl-Isoleucyl-Arginine [cytosol]. Transport of ThrIleArg, Extracellular, encoded by SLC15A1 or SLC15A2. Closed in the default model.
- H+ [extracellular] + Threonyl-Methionyl-Arginine [extracellular] → H+ [cytosol] + Threonyl-Methionyl-Arginine [cytosol]. Transport of ThrMetArg, Extracellular, encoded by SLC15A1 or SLC15A2. Closed in the default model.
- H+ [extracellular] + Threonyl-Phenylalanyl-Arginine [extracellular] → H+ [cytosol] + Threonyl-Phenylalanyl-Arginine [cytosol]. Transport of ThrPheArg, Extracellular, encoded by SLC15A1 or SLC15A2. Closed in the default model.
- H+ [extracellular] + Threonyl-Seryl-Arginine [extracellular] → H+ [cytosol] + Threonyl-Seryl-Arginine [cytosol]. Transport of ThrSerArg, Extracellular, encoded by SLC15A1 or SLC15A2. Closed in the default model.
- H+ [extracellular] + Threonyl-Threonyl-Arginine [extracellular] → H+ [cytosol] + Threonyl-Threonyl-Arginine [cytosol]. Transport of ThrThrArg, Extracellular, encoded by SLC15A1 or SLC15A2. Closed in the default model.
- H+ [extracellular] + Threonyl-Tyrosyl-Methionine [extracellular] → H+ [cytosol] + Threonyl-Tyrosyl-Methionine [cytosol]. Transport of ThrtyrMet, Extracellular, encoded by SLC15A1 or SLC15A2. Closed in the default model.
- H+ [extracellular] + Tryptophanyl-Alanyl-Proline [extracellular] → H+ [cytosol] + Tryptophanyl-Alanyl-Proline [cytosol]. Transport of TrpAlaPro, Extracellular, encoded by SLC15A1 or SLC15A2. Closed in the default model.
- H+ [extracellular] + Tryptophanyl-Arginyl-Alanine [extracellular] → H+ [cytosol] + Tryptophanyl-Arginyl-Alanine [cytosol]. Transport of TrpArgAla, Extracellular, encoded by SLC15A1 or SLC15A2. Closed in the default model.
- H+ [extracellular] + Tryptophanyl-Aspartyl-Aspartate [extracellular] → H+ [cytosol] + Tryptophanyl-Aspartyl-Aspartate [cytosol]. Transport of TrpAspAsp, Extracellular, encoded by SLC15A1 or SLC15A2. Closed in the default model.
- H+ [extracellular] + Tryptophanyl-Glutaminyl-Glutamine [extracellular] → H+ [cytosol] + Tryptophanyl-Glutaminyl-Glutamine [cytosol]. Transport of TrpGlnGln, Extracellular, encoded by SLC15A1 or SLC15A2. Closed in the default model.
- H+ [extracellular] + Tryptophanyl-Glutamyl-Glycine [extracellular] → H+ [cytosol] + Tryptophanyl-Glutamyl-Glycine [cytosol]. Transport of TrpGluGly, Extracellular, encoded by SLC15A1 or SLC15A2. Closed in the default model.
- H+ [extracellular] + Tryptophanyl-Glutamyl-Leucine [extracellular] → H+ [cytosol] + Tryptophanyl-Glutamyl-Leucine [cytosol]. Transport of TrpGluLeu, Extracellular, encoded by SLC15A1 or SLC15A2. Closed in the default model.
- H+ [extracellular] + Tryptophanyl-Glutamyl-Proline [extracellular] → H+ [cytosol] + Tryptophanyl-Glutamyl-Proline [cytosol]. Transport of TrpGluPro, Extracellular, encoded by SLC15A1 or SLC15A2. Closed in the default model.
- H+ [extracellular] + Tryptophanyl-Glutamyl-Tyrosine [extracellular] → H+ [cytosol] + Tryptophanyl-Glutamyl-Tyrosine [cytosol]. Transport of TrpGlutyr, Extracellular, encoded by SLC15A1 or SLC15A2. Closed in the default model.
- H+ [extracellular] + Tryptophanyl-Glycyl-Leucine [extracellular] → H+ [cytosol] + Tryptophanyl-Glycyl-Leucine [cytosol]. Transport of TrpGlyLeu, Extracellular, encoded by SLC15A1 or SLC15A2. Closed in the default model.
- H+ [extracellular] + Tryptophanyl-Glycyl-Phenylalanine [extracellular] → H+ [cytosol] + Tryptophanyl-Glycyl-Phenylalanine [cytosol]. Transport of TrpGlyPhe, Extracellular, encoded by SLC15A1 or SLC15A2. Closed in the default model.
- H+ [extracellular] + Tryptophanyl-Glycyl-Valine [extracellular] → H+ [cytosol] + Tryptophanyl-Glycyl-Valine [cytosol]. Transport of TrpGlyVal, Extracellular, encoded by SLC15A1 or SLC15A2. Closed in the default model.
- H+ [extracellular] + Tryptophanyl-Histidyl-Methionine [extracellular] → H+ [cytosol] + Tryptophanyl-Histidyl-Methionine [cytosol]. Transport of TrpHisMet, Extracellular, encoded by SLC15A1 or SLC15A2. Closed in the default model.
- H+ [extracellular] + Tryptophanyl-Isoleucyl-Lysine [extracellular] → H+ [cytosol] + Tryptophanyl-Isoleucyl-Lysine [cytosol]. Transport of TrpIleLys, Extracellular, encoded by SLC15A1 or SLC15A2. Closed in the default model.
- H+ [extracellular] + Tryptophanyl-Isoleucyl-Tryptophan [extracellular] → H+ [cytosol] + Tryptophanyl-Isoleucyl-Tryptophan [cytosol]. Transport of TrpIleTrp, Extracellular, encoded by SLC15A1 or SLC15A2. Closed in the default model.
- H+ [extracellular] + Tryptophanyl-Leucyl-Valine [extracellular] → H+ [cytosol] + Tryptophanyl-Leucyl-Valine [cytosol]. Transport of TrpLeuVal, Extracellular, encoded by SLC15A1 or SLC15A2. Closed in the default model.
- H+ [extracellular] + Tryptophanyl-Lysine [extracellular] → H+ [cytosol] + Tryptophanyl-Lysine [cytosol]. Transport of TrpLys, Extracellular, encoded by SLC15A1 or SLC15A2. Closed in the default model.
- H+ [extracellular] + Tryptophanyl-Methionyl-Arginine [extracellular] → H+ [cytosol] + Tryptophanyl-Methionyl-Arginine [cytosol]. Transport of TrpMetArg, Extracellular, encoded by SLC15A1 or SLC15A2. Closed in the default model.
- H+ [extracellular] + Tryptophanyl-Methionyl-Valine [extracellular] → H+ [cytosol] + Tryptophanyl-Methionyl-Valine [cytosol]. Transport of TrpMetVal, Extracellular, encoded by SLC15A1 or SLC15A2. Closed in the default model.
- H+ [extracellular] + Tryptophanyl-Phenylalanine [extracellular] → H+ [cytosol] + Tryptophanyl-Phenylalanine [cytosol]. Transport of TrpPhe, Extracellular, encoded by SLC15A1 or SLC15A2. Closed in the default model.
- H+ [extracellular] + Tryptophanyl-Prolyl-Glycine [extracellular] → H+ [cytosol] + Tryptophanyl-Prolyl-Glycine [cytosol]. Transport of TrpProGly, Extracellular, encoded by SLC15A1 or SLC15A2. Closed in the default model.
- H+ [extracellular] + Tryptophanyl-Prolyl-Leucine [extracellular] → H+ [cytosol] + Tryptophanyl-Prolyl-Leucine [cytosol]. Transport of TrpProLeu, Extracellular, encoded by SLC15A1 or SLC15A2. Closed in the default model.
- H+ [extracellular] + Tryptophanyl-Prolyl-Valine [extracellular] → H+ [cytosol] + Tryptophanyl-Prolyl-Valine [cytosol]. Transport of TrpProVal, Extracellular, encoded by SLC15A1 or SLC15A2. Closed in the default model.
- H+ [extracellular] + Tryptophanyl-Seryl-Tyrosine [extracellular] → H+ [cytosol] + Tryptophanyl-Seryl-Tyrosine [cytosol]. Transport of TrpSertyr, Extracellular, encoded by SLC15A1 or SLC15A2. Closed in the default model.
- H+ [extracellular] + Tryptophanyl-Threonyl-Glutamate [extracellular] → H+ [cytosol] + Tryptophanyl-Threonyl-Glutamate [cytosol]. Transport of TrpThrGlu, Extracellular, encoded by SLC15A1 or SLC15A2. Closed in the default model.
- H+ [extracellular] + Tryptophanyl-Threonyl-Isoleucine [extracellular] → H+ [cytosol] + Tryptophanyl-Threonyl-Isoleucine [cytosol]. Transport of TrpThrIle, Extracellular, encoded by SLC15A1 or SLC15A2. Closed in the default model.
- H+ [extracellular] + Tryptophanyl-Threonyl-Tyrosine [extracellular] → H+ [cytosol] + Tryptophanyl-Threonyl-Tyrosine [cytosol]. Transport of TrpThrtyr, Extracellular, encoded by SLC15A1 or SLC15A2. Closed in the default model.
- H+ [extracellular] + Tryptophanyl-Tyrosyl-Glutamine [extracellular] → H+ [cytosol] + Tryptophanyl-Tyrosyl-Glutamine [cytosol]. Transport of TrptyrGln, Extracellular, encoded by SLC15A1 or SLC15A2. Closed in the default model.
- H+ [extracellular] + Tryptophanyl-Tyrosyl-Tyrosine [extracellular] → H+ [cytosol] + Tryptophanyl-Tyrosyl-Tyrosine [cytosol]. Transport of Trptyrtyr, Extracellular, encoded by SLC15A1 or SLC15A2. Closed in the default model.
- H+ [extracellular] + Tryptophanyl-Valyl-Aspartate [extracellular] → H+ [cytosol] + Tryptophanyl-Valyl-Aspartate [cytosol]. Transport of TrpValAsp, Extracellular, encoded by SLC15A1 or SLC15A2. Closed in the default model.
- H+ [extracellular] + Tyrosyl-Alanine [extracellular] → H+ [cytosol] + Tyrosyl-Alanine [cytosol]. Transport of TyrAla, Extracellular, encoded by SLC15A1 or SLC15A2. Closed in the default model.
- H+ [extracellular] + Tyrosyl-Alaninyl-Phenylalanine [extracellular] → H+ [cytosol] + Tyrosyl-Alaninyl-Phenylalanine [cytosol]. Transport of TyrAlaPhe, Extracellular, encoded by SLC15A1 or SLC15A2. Closed in the default model.
- H+ [extracellular] + Tyrosyl-Arginyl-Glutamate [extracellular] → H+ [cytosol] + Tyrosyl-Arginyl-Glutamate [cytosol]. Transport of TyrArgGlu, Extracellular, encoded by SLC15A1 or SLC15A2. Closed in the default model.
- H+ [extracellular] + Tyrosyl-Arginyl-Serine [extracellular] → H+ [cytosol] + Tyrosyl-Arginyl-Serine [cytosol]. Transport of TyrArgSer, Extracellular, encoded by SLC15A1 or SLC15A2. Closed in the default model.
- H+ [extracellular] + Tyrosyl-Aspartyl-Arginine [extracellular] → H+ [cytosol] + Tyrosyl-Aspartyl-Arginine [cytosol]. Transport of TyrAspArg, Extracellular, encoded by SLC15A1 or SLC15A2. Closed in the default model.
- H+ [extracellular] + Tyrosyl-Cysteinyl-Glycine [extracellular] → H+ [cytosol] + Tyrosyl-Cysteinyl-Glycine [cytosol]. Transport of TyrCysGly, Extracellular, encoded by SLC15A1 or SLC15A2. Closed in the default model.
- H+ [extracellular] + Tyrosyl-Cysteinyl-Threonine [extracellular] → H+ [cytosol] + Tyrosyl-Cysteinyl-Threonine [cytosol]. Transport of TyrCysThr, Extracellular, encoded by SLC15A1 or SLC15A2. Closed in the default model.
- H+ [extracellular] + Tyrosyl-Glutamate [extracellular] → H+ [cytosol] + Tyrosyl-Glutamate [cytosol]. Transport of TyrGlu, Extracellular, encoded by SLC15A1 or SLC15A2. Closed in the default model.
- H+ [extracellular] + Tyrosyl-Leucyl-Arginine [extracellular] → H+ [cytosol] + Tyrosyl-Leucyl-Arginine [cytosol]. Transport of TyrLeuArg, Extracellular, encoded by SLC15A1 or SLC15A2. Closed in the default model.
- H+ [extracellular] + Tyrosyl-Phenylalanyl-Tyrosine [extracellular] → H+ [cytosol] + Tyrosyl-Phenylalanyl-Tyrosine [cytosol]. Transport of TyrPhetyr, Extracellular, encoded by SLC15A1 or SLC15A2. Closed in the default model.
- H+ [extracellular] + Tyrosyl-Threonine [extracellular] → H+ [cytosol] + Tyrosyl-Threonine [cytosol]. Transport of TyrThr, Extracellular, encoded by SLC15A1 or SLC15A2. Closed in the default model.
- H+ [extracellular] + Tyrosyl-Tryptophanyl-Phenylalanine [extracellular] → H+ [cytosol] + Tyrosyl-Tryptophanyl-Phenylalanine [cytosol]. Transport of TyrTrpPhe, Extracellular, encoded by SLC15A1 or SLC15A2. Closed in the default model.
- H+ [extracellular] + Tyrosyl-Tyrosine [extracellular] → H+ [cytosol] + Tyrosyl-Tyrosine [cytosol]. Transport of Tyrtyr, Extracellular, encoded by SLC15A1 or SLC15A2. Closed in the default model.
- H+ [extracellular] + Tyrosyl-Valyl-Methionine [extracellular] → H+ [cytosol] + Tyrosyl-Valyl-Methionine [cytosol]. Transport of TyrValMet, Extracellular, encoded by SLC15A1 or SLC15A2. Closed in the default model.
- H+ [extracellular] + Valyl-Arginyl-Glycine [extracellular] → H+ [cytosol] + Valyl-Arginyl-Glycine [cytosol]. Transport of ValArgGly, Extracellular, encoded by SLC15A1 or SLC15A2. Closed in the default model.
- H+ [extracellular] + Valyl-Histidyl-Asparagine [extracellular] → H+ [cytosol] + Valyl-Histidyl-Asparagine [cytosol]. Transport of ValHisAsn, Extracellular, encoded by SLC15A1 or SLC15A2. Closed in the default model.
- H+ [extracellular] + Valyl-Leucyl-Phenylalanine [extracellular] → H+ [cytosol] + Valyl-Leucyl-Phenylalanine [cytosol]. Transport of ValLeuPhe, Extracellular, encoded by SLC15A1 or SLC15A2. Closed in the default model.
- H+ [extracellular] + Valyl-Lysyl-Tyrosine [extracellular] → H+ [cytosol] + Valyl-Lysyl-Tyrosine [cytosol]. Transport of ValLystyr, Extracellular, encoded by SLC15A1 or SLC15A2. Closed in the default model.
- H+ [extracellular] + Valyl-Phenylalanyl-Arginine [extracellular] → H+ [cytosol] + Valyl-Phenylalanyl-Arginine [cytosol]. Transport of ValPheArg, Extracellular, encoded by SLC15A1 or SLC15A2. Closed in the default model.
- H+ [extracellular] + Valyl-Prolyl-Tryptophan [extracellular] → H+ [cytosol] + Valyl-Prolyl-Tryptophan [cytosol]. Transport of ValProTrp, Extracellular, encoded by SLC15A1 or SLC15A2. Closed in the default model.
- H+ [extracellular] + Valyl-Seryl-Arginine [extracellular] → H+ [cytosol] + Valyl-Seryl-Arginine [cytosol]. Transport of ValSerArg, Extracellular, encoded by SLC15A1 or SLC15A2. Closed in the default model.
- H+ [extracellular] + Valyl-Tryptophanyl-Phenylalanine [extracellular] → H+ [cytosol] + Valyl-Tryptophanyl-Phenylalanine [cytosol]. Transport of ValTrpPhe, Extracellular, encoded by SLC15A1 or SLC15A2. Closed in the default model.
- H+ [extracellular] + Valyl-Tryptophanyl-Valine [extracellular] → H+ [cytosol] + Valyl-Tryptophanyl-Valine [cytosol]. Transport of ValTrpVal, Extracellular, encoded by SLC15A1 or SLC15A2. Closed in the default model.
- H+ [extracellular] + Valyl-Valine [extracellular] → H+ [cytosol] + Valyl-Valine [cytosol]. Transport of ValVal, Extracellular, encoded by SLC15A1 or SLC15A2. Closed in the default model.
- H+ [extracellular] + Tryptophanyl-Glycyl-Aspartate [extracellular] → H+ [cytosol] + Tryptophanyl-Glycyl-Aspartate [cytosol]. Transport of TrpGlyAsp, Extracellular, encoded by SLC15A1 or SLC15A2. Closed in the default model.
- 1-Gamma-Linolenoyl-Cholesterol, Cholesterol-Ester (18:3, Delta 6, 9, 12) [extracellular] ⇌ 1-Gamma-Linolenoyl-Cholesterol, Cholesterol-Ester (18:3, Delta 6, 9, 12) [cytosol]. Transport of 1-Gamma-Linolenoyl-Cholesterol, Cholesterol-Ester (18:3, Delta 6, 9, 12), no gene assigned.

Subsystem: Transport reactions